AGORA2 Staphylococcus aureus subsp aureus IS 250: Cholesterol metabolism
Organism: Staphylococcus aureus subsp aureus IS 250
5 reactions and 4 genes.

- Dimethylallyl diphosphate + Isopentenyl diphosphate -> Geranyl diphosphate + Diphosphate in the cytosol. Dimethylallyltranstransferase (EC 2.5.1.1), encoded by unknown genes and IS250_RS03965 and unknown gene.
- Geranyl diphosphate + Isopentenyl diphosphate -> Farnesyl diphosphate + Diphosphate in the cytosol. Geranyltranstransferase (EC 2.5.1.10), encoded by unknown genes and IS250_RS03965.
- Farnesyl diphosphate + Isopentenyl diphosphate -> 2-trans,6-trans,10-trans-geranylgeranyl diphosphate(3-) + Diphosphate in the cytosol. Farnesyltranstransferase (EC 2.5.1.29), encoded by IS250_RS04170 or IS250_RS04160.
- Farnesyl diphosphate + Isopentenyl diphosphate -> Diphosphate + trans,trans,cis-Geranylgeranyl diphosphate in the cytosol. Farnesyltranstransferase (Trans, Trans, Cis-Geranylgeranyl Diphosphate-Generating) (EC 2.5.1.-), encoded by IS250_RS10455.
- CoA + (R)-mevalonate + 2 NADP+ <-> 2 H+ + Hydroxymethylglutaryl-CoA + 2 NADPH in the cytosol. (R)-Mevalonate:NADP+ Oxidoreductase (Coa Acylating) (EC 1.1.1.34), no gene assigned.

Genes: IS250_RS03965, IS250_RS04170, IS250_RS04160, IS250_RS10455